One subsystem of Generic genome-scale metabolic model of Homo sapiens (QuantitativeBiology/ai-hackathon-humangem), a genome-scale metabolic model of Homo sapiens: 31 reactions and 27 genes.

reaction | equation | compartment | EC | gene rule | PMID
phosphatidylinositol N-acetylglucosaminyltransferase (PI pool) | PI pool + UDP-N-acetylglucosamine => H+ + N-acetyl-D-glucosaminylphosphatidylinositol + UDP | endoplasmic reticulum | 2.4.1.198 | (PIGQ and PIGH and PIGC and PIGA) or PYURF or PIGP or PIGY | -
phosphatidylinositol glycan anchor biosynthesis class L | H2O + N-acetyl-D-glucosaminylphosphatidylinositol => 6-(alpha-D-glucosaminyl)-1-phosphatidyl-1D-myo-inositol + acetate | endoplasmic reticulum | 3.5.1.89 | PIGL | -
phosphatidylinositol glycan anchor biosynthesis class W | 6-(alpha-D-glucosaminyl)-1-phosphatidyl-1D-myo-inositol + palmitoyl-CoA => CoA + glucosaminyl-acylphosphatidylinositol | endoplasmic reticulum | 2.3.-.- | PIGW | -
dolichyl-phosphate-D-mannose to dolichyl-phosphate conversion | dolichyl-phosphate-D-mannose + glucosaminyl-acylphosphatidylinositol => dolichyl-phosphate + H+ + mgacpail heparan sulfate | endoplasmic reticulum | 2.4.1.- | PIGM and PIGX | -
phosphatidylinositol glycan anchor biosynthesis class V | dolichyl-phosphate-D-mannose + mgacpail heparan sulfate => dolichyl-phosphate + H+ + m2gacpail heparan sulfate | endoplasmic reticulum | 2.4.1.- | PIGV | -
phosphatidylinositol glycan anchor biosynthesis class B | dolichyl-phosphate-D-mannose + m2gacpail heparan sulfate => dolichyl-phosphate + H+ + m3gacpail heparan sulfate | endoplasmic reticulum | 2.4.1.- | PIGB | -
m3gacpail heparan sulfate to 1,2-diacylglycerol-LD-PE pool conversion | m3gacpail heparan sulfate + PE-LD pool => 1,2-diacylglycerol-LD-PE pool + em3gacpail heparan sulfate | endoplasmic reticulum | - | PIGF or PIGO or PIGG | -
em3gacpail heparan sulfate to 1,2-diacylglycerol-LD-PE pool conversion | em3gacpail heparan sulfate + PE-LD pool => 1,2-diacylglycerol-LD-PE pool + emem2gacpail heparan sulfate | endoplasmic reticulum | - | PIGF or PIGG | -
phosphatidylinositol glycan anchor biosynthesis class N | emem2gacpail heparan sulfate + PE-LD pool => 1,2-diacylglycerol-LD-PE pool + gpi heparan sulfate | endoplasmic reticulum | 2.7.-.- | PIGN | -
glycophosphatidylinositol... to gpi_prot heparan sulfate conversion | glycophosphatidylinositol-(GPI)-anchored-protein-precursor + gpi heparan sulfate => gpi_prot heparan sulfate + gpi_sig | endoplasmic reticulum | 2.6.1.- | PIGS and PIGU and PIGT and PIGK and GPAA1 | -
post-GPI attachment to proteins inositol deacylase (gpi_prot heparan sulfate) | gpi_prot heparan sulfate + H2O => dgpi_prot heparan sulfate + H+ + palmitate | endoplasmic reticulum | 3.1.-.- | PGAP1 | -
phosphatidylinositol glycan anchor biosynthesis class N | em3gacpail heparan sulfate + PE-LD pool => 1,2-diacylglycerol-LD-PE pool + em2emgacpail heparan sulfate | endoplasmic reticulum | 2.7.-.- | PIGN | -
phosphatidylinositol glycan anchor biosynthesis class Z | dolichyl-phosphate-D-mannose + em2emgacpail heparan sulfate => dolichyl-phosphate + H+ + mem2emgacpail heparan sulfate | endoplasmic reticulum | 2.4.1.- | PIGZ | -
glycophosphatidylinositol-(GPI)-anchored-protein-precursor to gpi_sig conversion | glycophosphatidylinositol-(GPI)-anchored-protein-precursor + mem2emgacpail heparan sulfate => gpi_sig + mem2emgacpail_prot heparan sulfate | endoplasmic reticulum | 2.6.1.- | PIGS and PIGU and PIGT and PIGK and GPAA1 | -
em2emgacpail heparan sulfate to 1,2-diacylglycerol-LD-PE pool conversion | em2emgacpail heparan sulfate + PE-LD pool => 1,2-diacylglycerol-LD-PE pool + gpi heparan sulfate | endoplasmic reticulum | - | PIGF or PIGG | -
em2emgacpail heparan sulfate to em2emgacpail_prot heparan sulfate conversion | em2emgacpail heparan sulfate + glycophosphatidylinositol-(GPI)-anchored-protein-precursor => em2emgacpail_prot heparan sulfate + gpi_sig | endoplasmic reticulum | 2.6.1.- | PIGS and PIGU and PIGT and PIGK and GPAA1 | -
post-GPI attachment to proteins inositol deacylase | em2emgacpail_prot heparan sulfate + H2O => dem2emgacpail_prot heparan sulfate + H+ + palmitate | endoplasmic reticulum | 3.1.-.- | PGAP1 | -
phosphatidylinositol glycan anchor biosynthesis class N (m3gacpail heparan sulfate) | m3gacpail heparan sulfate + PE-LD pool => 1,2-diacylglycerol-LD-PE pool + m2emgacpail heparan sulfate | endoplasmic reticulum | 2.7.-.- | PIGN | -
phosphatidylinositol glycan anchor biosynthesis class Z | dolichyl-phosphate-D-mannose + m2emgacpail heparan sulfate => dolichyl-phosphate + H+ + m3emgacpail heparan sulfate | endoplasmic reticulum | 2.4.1.- | PIGZ | -
m3emgacpail heparan sulfate to 1,2-diacylglycerol-LD-PE pool conversion | m3emgacpail heparan sulfate + PE-LD pool => 1,2-diacylglycerol-LD-PE pool + mem2emgacpail heparan sulfate | endoplasmic reticulum | - | PIGF or PIGO or PIGG | -
m2emgacpail heparan sulfate to 1,2-diacylglycerol-LD-PE pool conversion | m2emgacpail heparan sulfate + PE-LD pool => 1,2-diacylglycerol-LD-PE pool + em2emgacpail heparan sulfate | endoplasmic reticulum | - | PIGF or PIGO or PIGG | -
glycophosphatidylinositol-(GPI)-anchored-protein-precursor to gpi_sig conversion | glycophosphatidylinositol-(GPI)-anchored-protein-precursor + m3gacpail heparan sulfate => gpi_sig + m3gacpail_prot heparan sulfate | endoplasmic reticulum | 2.6.1.- | PIGS and PIGU and PIGT and PIGK and GPAA1 | -
phosphatidylinositol glycan anchor biosynthesis class N (m2gacpail heparan sulfate) | m2gacpail heparan sulfate + PE-LD pool => 1,2-diacylglycerol-LD-PE pool + memgacpail heparan sulfate | endoplasmic reticulum | 2.7.-.- | PIGN | -
phosphatidylinositol glycan anchor biosynthesis class B | dolichyl-phosphate-D-mannose + memgacpail heparan sulfate => dolichyl-phosphate + H+ + m2emgacpail heparan sulfate | endoplasmic reticulum | 2.4.1.- | PIGB | -
phosphatidylinositol glycan anchor biosynthesis class N (mgacpail heparan sulfate) | mgacpail heparan sulfate + PE-LD pool => 1,2-diacylglycerol-LD-PE pool + emgacpail heparan sulfate | endoplasmic reticulum | 2.7.-.- | PIGN | -
phosphatidylinositol glycan anchor biosynthesis class V | dolichyl-phosphate-D-mannose + emgacpail heparan sulfate => dolichyl-phosphate + H+ + memgacpail heparan sulfate | endoplasmic reticulum | 2.4.1.- | PIGV | -
glycoprotein-phosphatidylinositol phosphatidohydrolase | 6-(alpha-D-glucosaminyl)-1-phosphatidyl-1D-myo-inositol + H2O => 6-(alpha-D-glucosaminyl)-1D-myo-inositol + 2 H+ + phosphatidate-LD-PI pool | endoplasmic reticulum | 3.1.4.50 | GPLD1 | -
dolichyl-beta-D-mannosyl-phosphate:protein-serine O-D-mannosyltransferase | dolichyl-phosphate + H+ + O-D-mannosylprotein <=> [protein]-L-serine + dolichyl-phosphate-D-mannose | cytosol | 2.4.1.109 | POMT2 or POMT1 | -
phosphatidylinositol N-acetylglucosaminyltransferase (PI pool) | PI pool + UDP-N-acetylglucosamine => H+ + N-acetyl-D-glucosaminylphosphatidylinositol + UDP | cytosol | 2.4.1.198 | (PIGQ and PIGH and PIGC and PIGA) or PYURF or PIGP or PIGY | -
phosphatidylinositol glycan anchor biosynthesis class L | H2O + N-acetyl-D-glucosaminylphosphatidylinositol => 6-(alpha-D-glucosaminyl)-1-phosphatidyl-1D-myo-inositol + acetate | cytosol | 3.5.1.89 | PIGL | -
phosphatidylinositol glycan anchor biosynthesis class W | 6-(alpha-D-glucosaminyl)-1-phosphatidyl-1D-myo-inositol + palmitoyl-CoA => CoA + glucosaminyl-acylphosphatidylinositol | cytosol | 2.3.-.- | PIGW | -

Genes: PIGQ, PIGH, PIGC, PIGA, PYURF, PIGP, PIGY, PIGL, PIGW, GPLD1, POMT2, POMT1, PIGM, PIGX, PIGV, PIGB, PIGZ, PIGN, PIGF, PIGO, PIGG, PIGS, PIGU, PIGT, PIGK, GPAA1, PGAP1

Subsystem: Glycosylphosphatidylinositol (GPI)-anchor biosynthesis